# Ribosome - Saccharolobus islandicus L.S.2.15
KEGG pathway sis03010
Organism: Saccharolobus islandicus L.S.2.15 (Prokaryotes > Archaea > Thermoproteota > Saccharolobus)
The steps and any description are KEGG's general ones. This genome's genes are matched to them by orthology.
Class: Genetic Information Processing > Translation

## Genes
LS215_R0006: 16S ribosomal RNA [K01977]
LS215_R0005: 23S ribosomal RNA [K01980]
LS215_R0045: 5S RNA [K01985]
LS215_1491: ribosomal protein S3Ae [K02984]
LS215_1527: Ribosomal protein S4E, central domain protein [K02987]
LS215_1821: Ribosomal protein S6e [K02991]
LS215_2141: ribosomal protein S8e [K02995]
LS215_1955: 30S ribosomal protein S17e [K02962]
LS215_1891: Ribosomal protein S19e [K02966]
LS215_1799: 30S ribosomal protein S24e [K02974]
LS215_1811: 30S ribosomal protein S25e [K02975]
LS215_1668: 30S ribosomal protein S26e [K02976]
LS215_1267: Ribosomal protein S27E [K02978]
LS215_1800: Ribosomal protein S27a [K02977]
LS215_2015: Ribosomal protein S28e [K02979]
LS215_1375: 30S ribosomal protein S30e [K02983]
LS215_2218: ribosomal protein S2 [K02967]
LS215_1521: ribosomal protein S3 [K02982]
LS215_2211: ribosomal protein S4 [K02986]
LS215_1535: ribosomal protein S5 [K02988]
LS215_2027: ribosomal protein S7 [K02992]
LS215_1530: ribosomal protein S8 [K02994]
LS215_2216: ribosomal protein S9 [K02996]
LS215_2029: ribosomal protein S10 [K02946]
LS215_2212: ribosomal protein S11 [K02948]
LS215_2025: ribosomal protein S23 (S12) [K02950]
LS215_2210: ribosomal protein S13 [K02952]
LS215_1529: ribosomal protein S14 [K02954]
LS215_1823: Ribosomal S13S15 domain protein [K02956]
LS215_1524: ribosomal protein S17 [K02961]
LS215_1519: ribosomal protein S19 [K02965]
LS215_1516: Ribosomal protein L4/L1e [K02930]
LS215_2197: ribosomal protein L7Ae/L30e/S12e/Gadd45 [K02936]
LS215_1946: ribosomal protein L16 [K02866]
LS215_1838: 50S ribosomal protein L14e [K02875]
LS215_1494: Ribosomal protein L15e [K02877]
LS215_2214: ribosomal protein L15 [K02883]
LS215_1896: Ribosomal LX protein [K02944]
LS215_1533: Ribosomal protein L19e [K02885]
LS215_1485: Ribosomal protein L21e [K02889]
LS215_2016: Ribosomal protein L24E [K02896]
LS215_2023: ribosomal protein L7Ae/L30e/S12e/Gadd45 [K02908]
LS215_1894: 50S ribosomal protein L31e [K02910]
LS215_1532: Ribosomal protein L32e [K02912]
LS215_1541: Ribosomal protein L34e [K02915]
LS215_1481: Ribosomal protein L37e [K02922]
LS215_1503: 50S ribosomal protein L37Ae [K02921]
LS215_1893: Ribosomal protein L39e [K02924]
LS215_2129: Ribosomal protein L40e [K02927]
LS215_1268: Ribosomal protein L44E [K02929]
LS215_1902: ribosomal protein L1 [K02863]
LS215_1518: ribosomal protein L2 [K02886]
LS215_1515: ribosomal protein L3 [K02906]
LS215_1528: ribosomal protein L5 [K02931]
LS215_1531: ribosomal protein L6 [K02933]
LS215_1903: ribosomal protein L10 [K02864]
LS215_1901: ribosomal protein L11 [K02867]
LS215_1904: ribosomal protein 60S [K02869]
LS215_2215: ribosomal protein L13 [K02871]
LS215_1525: ribosomal protein L14b/L23e [K02874]
LS215_1537: ribosomal protein L15 [K02876]
LS215_1534: ribosomal protein L18P/L5E [K02881]
LS215_1520: ribosomal protein L22 [K02890]
LS215_1517: Ribosomal protein L25/L23 [K02892]
LS215_1526: ribosomal protein L24 [K02895]
LS215_1522: ribosomal protein L29 [K02904]
LS215_1536: ribosomal protein L30P [K02907]
